Organism: Bos taurus
Category: Metabolic

Description:
A triglyceride (TG, triacylglycerol, TAG, or triacylglyceride) is an ester derived from glycerol and three fatty acids. Triglycerides are the main constituents of body fat in humans and other animals, as well as vegetable fat. They are also present in the blood to enable the bidirectional transference of adipose fat and blood glucose from the liver, and are a major component of human skin oils (Wikipedia). De novo biosynthesis of triglycerides is also known as the phosphatidic acid pathway, and it is mainly associated with the liver and adipose tissue. All membrane-localized enzymes are coloured dark green in the image. First, dihydroxyacetone phosphate (or glycerone phosphate) from glycolysis is used by the cytosolic enzyme glycerol-3-phosphate dehydrogenase [NAD(+)] to synthesize sn-glycerol 3-phosphate. Second, the mitochondrial outer membrane enzyme glycerol-3-phosphate acyltransferase esterifies an acyl-group to the sn-1 position of sn-glycerol 3-phosphate to form 1-acyl-sn-glycerol 3-phosphate (lysophosphatidic acid or LPA). The next three steps are localized to the endoplasmic reticulum membrane. The enzyme 1-acyl-sn-glycerol-3-phosphate acyltransferase converts LPA into phosphatidic acid (1,2-diacyl-sn-glycerol 3-phosphate) by esterifying an acyl-group to the sn-2 position of the glycerol backbone. Next, magnesium-dependent phosphatidate phosphatase catalyzes the conversion of phosphatidic acid into diacylglycerol. Last, the enzyme diacylglycerol O-acyltransferase synthesizes triacylglycerol from diacylglycerol and a fatty acyl-CoA.

Reactions:
1. NADH + Dihydroxyacetone phosphate + Hydrogen Ion => NAD + Glycerol 3-phosphate; enzyme: Glycerol-3-phosphate dehydrogenase [NAD(+)], cytoplasmic (GPD1)
2. Docosanoyl-CoA + Glycerol 3-phosphate => Coenzyme A + LPA(22:0/0:0); enzyme: Dihydroxyacetone phosphate acyltransferase (GNPAT)
3. Transport: LPA(22:0/0:0) [Mitochondrial Outer Membrane] => LPA(22:0/0:0) [Endoplasmic Reticulum Membrane]
4. Anteisotridecanoyl-CoA + LPA(22:0/0:0) => Coenzyme A + PA(22:0/a-13:0); enzyme: 1-acyl-sn-glycerol-3-phosphate acyltransferase alpha (AGPAT1)
5. PA(22:0/a-13:0) + Water => Phosphate + DG(22:0/a-13:0/0:0); enzyme: Lipin 1 (LPIN1)
6. Anteisoheptadecanoyl-CoA + DG(22:0/a-13:0/0:0) => Coenzyme A + TG(22:0/a-13:0/a-17:0); enzyme: Diacylglycerol O-acyltransferase 1 (DGAT1)

Linked pathways:
Glycolysis via Dihydroxyacetone phosphate

Proteins:
Glycerol-3-phosphate dehydrogenase [NAD(+)], cytoplasmic (GPD1, Q5EA88); Dihydroxyacetone phosphate acyltransferase (GNPAT, A4IF87); Lipin 1 (LPIN1, E1BPE8); Diacylglycerol O-acyltransferase 1 (DGAT1, Q8MK44); 1-acyl-sn-glycerol-3-phosphate acyltransferase alpha (AGPAT1, Q95JH2)

Metabolites:
Anteisoheptadecanoyl-CoA; Anteisotridecanoyl-CoA; Coenzyme A; DG(22:0/a-13:0/0:0); Dihydroxyacetone phosphate; Docosanoyl-CoA; Glycerol 3-phosphate; Hydrogen Ion; LPA(22:0/0:0); NAD; NADH; PA(22:0/a-13:0); Phosphate; TG(22:0/a-13:0/a-17:0); Water

Pathway: De Novo Triacylglycerol Biosynthesis TG(22:0/a-13:0/a-17:0) (SMP0109915, PW110958)